# Carbon metabolism - Xanthomonas citri pv. fuscans
KEGG pathway xfu01200
Organism: Xanthomonas citri pv. fuscans (Prokaryotes > Bacteria > other Gammaproteobacteria > Xanthomonas)
Genes are placed on KEGG's reference pathway by orthology. The organism may not use every step.
Class: Pathway map

[Pentose phosphate pathway (Pentose phosphate cycle) (module M00004, complete in this genome)]
1) beta-D-Glucose 6-phosphate => D-Glucono-1,5-lactone 6-phosphate. beta-D-Glucose 6-phosphate + NADP+ <=> D-Glucono-1,5-lactone 6-phosphate + NADPH + H+ (R02736, EC 1.1.1.363, 1.1.1.49). Catalysed by glucose-6-phosphate 1-dehydrogenase: XFF4834R_chr21760, XFF4834R_chr39490. Alternatively: beta-D-Glucose 6-phosphate + NAD+ <=> D-Glucono-1,5-lactone 6-phosphate + NADH + H+ (R10907, EC 1.1.1.363). Catalysed by glucose-6-phosphate 1-dehydrogenase: XFF4834R_chr21760, XFF4834R_chr39490.
2) D-Glucono-1,5-lactone 6-phosphate => 6-Phospho-D-gluconate. D-Glucono-1,5-lactone 6-phosphate + H2O <=> 6-Phospho-D-gluconate (R02035, EC 3.1.1.31). Catalysed by 6-phosphogluconolactonase: XFF4834R_chr21740.
3) 6-Phospho-D-gluconate => D-Ribulose 5-phosphate. 6-Phospho-D-gluconate + NADP+ <=> D-Ribulose 5-phosphate + CO2 + NADPH + H+ (R01528, EC 1.1.1.44). Catalysed by 6-phosphogluconate dehydrogenase: XFF4834R_chr06890. Alternatively: 6-Phospho-D-gluconate + NAD+ <=> D-Ribulose 5-phosphate + CO2 + NADH + H+ (R10221, EC 1.1.1.343). Catalysed by 6-phosphogluconate dehydrogenase: XFF4834R_chr06890.
4) D-Ribulose 5-phosphate <=> D-Xylulose 5-phosphate (R01529, EC 5.1.3.1). Catalysed by ribulose-phosphate 3-epimerase: XFF4834R_chr04620.
5) From the product of step 3: D-Ribulose 5-phosphate <=> D-Ribose 5-phosphate. D-Ribose 5-phosphate <=> D-Ribulose 5-phosphate (R01056, EC 5.3.1.6). Catalysed by ribose 5-phosphate isomerase A: rpiA (XFF4834R_chr12330); ribose 5-phosphate isomerase B: XFF4834R_chr00830.
6) D-Ribose 5-phosphate + D-Xylulose 5-phosphate <=> Sedoheptulose 7-phosphate + D-Glyceraldehyde 3-phosphate. Sedoheptulose 7-phosphate + D-Glyceraldehyde 3-phosphate <=> D-Ribose 5-phosphate + D-Xylulose 5-phosphate (R01641, EC 2.2.1.1). Catalysed by transketolase: tktA (XFF4834R_chr12790).
7) Sedoheptulose 7-phosphate + D-Glyceraldehyde 3-phosphate <=> D-Erythrose 4-phosphate + D-Fructose 6-phosphate (R08575, EC 2.2.1.2). Catalysed by transaldolase: talB (XFF4834R_chr09090).
8) D-Erythrose 4-phosphate + D-Xylulose 5-phosphate <=> D-Fructose 6-phosphate + D-Glyceraldehyde 3-phosphate. D-Fructose 6-phosphate + D-Glyceraldehyde 3-phosphate <=> D-Erythrose 4-phosphate + D-Xylulose 5-phosphate (R01067, EC 2.2.1.1). Catalysed by transketolase: tktA.
9) D-Fructose 6-phosphate <=> alpha-D-Glucose 6-phosphate. alpha-D-Glucose 6-phosphate <=> D-Fructose 6-phosphate (R13199, EC 5.3.1.9). Catalysed by glucose-6-phosphate isomerase: XFF4834R_chr19180.
10) alpha-D-Glucose 6-phosphate <=> beta-D-Glucose 6-phosphate (R02739, EC 5.3.1.9). Catalysed by glucose-6-phosphate isomerase: XFF4834R_chr19180.

[Glycolysis (Embden-Meyerhof pathway), glucose => pyruvate (module M00001, complete in this genome)]
1) alpha-D-Glucose => alpha-D-Glucose 6-phosphate. ATP + alpha-D-Glucose <=> ADP + alpha-D-Glucose 6-phosphate (R01786, EC 2.7.1.2). Catalysed by glucokinase: nagKIIB (XFF4834R_chr15120), nagKIIA (XFF4834R_chr15640), glk (XFF4834R_chr21750).
2) alpha-D-Glucose 6-phosphate <=> D-Fructose 6-phosphate. Reaction R13199 (XFF4834R_chr19180), as in step 9 of module M00004.
3) D-Fructose 6-phosphate => D-Fructose 1,6-bisphosphate. ATP + D-Fructose 6-phosphate <=> ADP + D-Fructose 1,6-bisphosphate (R00756, EC 2.7.1.11). Catalysed by ATP-dependent phosphofructokinase / diphosphate-dependent phosphofructokinase: pfkA (XFF4834R_chr12090).
4) D-Fructose 1,6-bisphosphate <=> Glycerone phosphate + D-Glyceraldehyde 3-phosphate (R01068, EC 4.1.2.13). Catalysed by fructose-bisphosphate aldolase, class I: XFF4834R_chr13050.
5) Glycerone phosphate <=> D-Glyceraldehyde 3-phosphate. D-Glyceraldehyde 3-phosphate <=> Glycerone phosphate (R01015, EC 5.3.1.1). Catalysed by triosephosphate isomerase (TIM): tpiA (XFF4834R_chr27030).
6) D-Glyceraldehyde 3-phosphate <=> 3-Phospho-D-glyceroyl phosphate. D-Glyceraldehyde 3-phosphate + Orthophosphate + NAD+ <=> 3-Phospho-D-glyceroyl phosphate + NADH + H+ (R01061, EC 1.2.1.12). Catalysed by glyceraldehyde 3-phosphate dehydrogenase (phosphorylating): gapA (XFF4834R_chr12980).
7) 3-Phospho-D-glyceroyl phosphate <=> 3-Phospho-D-glycerate. ATP + 3-Phospho-D-glycerate <=> ADP + 3-Phospho-D-glyceroyl phosphate (R01512, EC 2.7.2.3). Catalysed by phosphoglycerate kinase: pgk (XFF4834R_chr13020).
8) 3-Phospho-D-glycerate <=> 2-Phospho-D-glycerate. 2-Phospho-D-glycerate <=> 3-Phospho-D-glycerate (R01518, EC 5.4.2.11). Catalysed by 2,3-bisphosphoglycerate-dependent phosphoglycerate mutase: gpmA (XFF4834R_chr17590).
9) 2-Phospho-D-glycerate <=> Phosphoenolpyruvate. 2-Phospho-D-glycerate <=> Phosphoenolpyruvate + H2O (R00658, EC 4.2.1.11). Catalysed by enolase 1/2/3: XFF4834R_chr27920.
10) Phosphoenolpyruvate => Pyruvate. ATP + Pyruvate <=> ADP + Phosphoenolpyruvate (R00200, EC 2.7.1.40). Catalysed by pyruvate kinase: pykA (XFF4834R_chr13040).

[Citrate cycle (TCA cycle, Krebs cycle) (module M00009, complete in this genome)]
1) Acetyl-CoA + Oxaloacetate <=> Citrate. Citrate + CoA <=> Acetyl-CoA + H2O + Oxaloacetate (R00351, EC 2.3.3.1, 2.3.3.5). Catalysed by citrate synthase: gltA (XFF4834R_chr12630); 2-methylcitrate synthase: prpC (XFF4834R_chr11320).
2) Citrate => Isocitrate. Citrate <=> cis-Aconitate + H2O (R01325, EC 4.2.1.3). Catalysed by aconitate hydratase 2 / 2-methylisocitrate dehydratase: acnB (XFF4834R_chr20260); aconitate hydratase A / 2-methylisocitrate dehydratase: rpfA (XFF4834R_chr20230). Then: Isocitrate <=> cis-Aconitate + H2O (R01900, EC 4.2.1.3). Catalysed by aconitate hydratase 2 / 2-methylisocitrate dehydratase: acnB; aconitate hydratase A / 2-methylisocitrate dehydratase: rpfA. Alternatively: Citrate <=> Isocitrate (R01324, EC 4.2.1.3). Catalysed by aconitate hydratase 2 / 2-methylisocitrate dehydratase: acnB; aconitate hydratase A / 2-methylisocitrate dehydratase: rpfA.
3) Isocitrate => 2-Oxoglutarate. Isocitrate + NADP+ <=> Oxalosuccinate + NADPH + H+ (R01899, EC 1.1.1.42). Catalysed by isocitrate dehydrogenase: XFF4834R_chr37300. Then: Oxalosuccinate <=> 2-Oxoglutarate + CO2 (R00268, EC 1.1.1.42). Catalysed by isocitrate dehydrogenase: XFF4834R_chr37300. Alternatively: Isocitrate + NADP+ <=> 2-Oxoglutarate + CO2 + NADPH + H+ (R00267, EC 1.1.1.42). Catalysed by isocitrate dehydrogenase: XFF4834R_chr37300. Alternatively: Isocitrate + NAD+ <=> 2-Oxoglutarate + CO2 + NADH + H+ (R00709, EC 1.1.1.41). Catalysed by isocitrate dehydrogenase (NAD+): XFF4834R_chr10500.
4) 2-Oxoglutarate + Enzyme N6-(lipoyl)lysine => [Dihydrolipoyllysine-residue succinyltransferase] S-succinyldihydrolipoyllysine. 2-Oxoglutarate + Thiamin diphosphate <=> 3-Carboxy-1-hydroxypropyl-ThPP + CO2 (R00621, EC 1.2.4.2). Catalysed by 2-oxoglutarate dehydrogenase E1 component: sucA (XFF4834R_chr29800). Then: 3-Carboxy-1-hydroxypropyl-ThPP + Enzyme N6-(lipoyl)lysine <=> [Dihydrolipoyllysine-residue succinyltransferase] S-succinyldihydrolipoyllysine + Thiamin diphosphate (R03316, EC 1.2.4.2). Catalysed by 2-oxoglutarate dehydrogenase E1 component: sucA. Alternatively: 2-Oxoglutarate + Enzyme N6-(lipoyl)lysine <=> [Dihydrolipoyllysine-residue succinyltransferase] S-succinyldihydrolipoyllysine + CO2 (R01700, EC 1.2.4.2). Catalysed by 2-oxoglutarate dehydrogenase E1 component: sucA.
5) [Dihydrolipoyllysine-residue succinyltransferase] S-succinyldihydrolipoyllysine => Succinyl-CoA + Enzyme N6-(dihydrolipoyl)lysine. Succinyl-CoA + Enzyme N6-(dihydrolipoyl)lysine <=> CoA + [Dihydrolipoyllysine-residue succinyltransferase] S-succinyldihydrolipoyllysine (R02570, EC 2.3.1.61). Catalysed by 2-oxoglutarate dehydrogenase E2 component (dihydrolipoamide succinyltransferase): sucB (XFF4834R_chr29810).
6) Enzyme N6-(dihydrolipoyl)lysine => Enzyme N6-(lipoyl)lysine. Enzyme N6-(dihydrolipoyl)lysine + NAD+ <=> Enzyme N6-(lipoyl)lysine + NADH + H+ (R07618, EC 1.8.1.4). Catalysed by dihydrolipoyl dehydrogenase: XFF4834R_chr29820, lpdA (XFF4834R_chr35550).
7) Succinyl-CoA <=> Succinate. ATP + Succinate + CoA <=> ADP + Orthophosphate + Succinyl-CoA (R00405, EC 6.2.1.5). Catalysed by succinyl-CoA synthetase alpha subunit: sucD (XFF4834R_chr14050); succinyl-CoA synthetase beta subunit: sucC (XFF4834R_chr14040).
8) Succinate <=> Fumarate. Quinone + Succinate <=> Hydroquinone + Fumarate (R02164, EC 1.3.5.1). Catalysed by succinate dehydrogenase flavoprotein subunit: sdhA (XFF4834R_chr21820); succinate dehydrogenase iron-sulfur subunit: sdhB (XFF4834R_chr21840); succinate dehydrogenase cytochrome b subunit: sdhC (XFF4834R_chr21800); succinate dehydrogenase membrane anchor subunit: XFF4834R_chr21810.
9) Fumarate <=> (S)-Malate. (S)-Malate <=> Fumarate + H2O (R01082, EC 4.2.1.2). Catalysed by fumarate hydratase, class I: fumA (XFF4834R_chr30380); fumarate hydratase, class II: fumC (XFF4834R_chr29720).
10) (S)-Malate <=> Oxaloacetate. (S)-Malate + NAD+ <=> Oxaloacetate + NADH + H+ (R00342, EC 1.1.1.37). Catalysed by malate dehydrogenase: XFF4834R_chr10120.

[Methylcitrate cycle (module M00982, complete in this genome)]
1) Oxaloacetate + Propanoyl-CoA <=> 2-Methylcitrate. 2-Methylcitrate + CoA <=> Propanoyl-CoA + Oxaloacetate + H2O (R00931, EC 2.3.3.5). Catalysed by 2-methylcitrate synthase: prpC.
2) 2-Methylcitrate => 2-Methyl-trans-aconitate. 2-Methylcitrate <=> 2-Methyl-trans-aconitate + H2O (R11263, EC 4.2.1.117). Catalysed by 2-methylcitrate dehydratase (2-methyl-trans-aconitate forming): acnA (XFF4834R_chr11330).
3) 2-Methyl-trans-aconitate <=> (Z)-But-2-ene-1,2,3-tricarboxylate (R11264, EC 5.3.3.-). Catalysed by 2-methylaconitate isomerase: XFF4834R_chr11350.
4) (Z)-But-2-ene-1,2,3-tricarboxylate <=> (2S,3R)-3-Hydroxybutane-1,2,3-tricarboxylate. (2S,3R)-3-Hydroxybutane-1,2,3-tricarboxylate <=> (Z)-But-2-ene-1,2,3-tricarboxylate + H2O (R04425, EC 4.2.1.99). Catalysed by aconitate hydratase 2 / 2-methylisocitrate dehydratase: acnB; aconitate hydratase A / 2-methylisocitrate dehydratase: rpfA.
5) (2S,3R)-3-Hydroxybutane-1,2,3-tricarboxylate <=> Succinate. (2S,3R)-3-Hydroxybutane-1,2,3-tricarboxylate <=> Pyruvate + Succinate (R00409, EC 4.1.3.30). Catalysed by isocitrate/methylisocitrate lyase: aceA (XFF4834R_chr02300); methylisocitrate lyase: prpB (XFF4834R_chr11310).
6) Succinate <=> Fumarate. Reaction R02164 (sdhA, sdhB, sdhC, XFF4834R_chr21810), as in step 8 of module M00009.
7) Fumarate <=> (S)-Malate. Reaction R01082 (fumA, fumC), as in step 9 of module M00009.
8) (S)-Malate <=> Oxaloacetate. Reaction R00342 (XFF4834R_chr10120), as in step 10 of module M00009.

[Glyoxylate cycle (module M00012, complete in this genome)]
1) Acetyl-CoA + Oxaloacetate <=> Citrate. Reaction R00351 (gltA, prpC), as in step 1 of module M00009.
2) Citrate => cis-Aconitate. Reaction R01325 (acnB, rpfA), as in step 2 of module M00009.
3) cis-Aconitate => Isocitrate. Reaction R01900 (acnB, rpfA), as in step 2 of module M00009.
4) Isocitrate => Glyoxylate. Isocitrate <=> Succinate + Glyoxylate (R00479, EC 4.1.3.1). Catalysed by isocitrate/methylisocitrate lyase: aceA.
5) Acetyl-CoA + Glyoxylate <=> (S)-Malate. (S)-Malate + CoA <=> Acetyl-CoA + H2O + Glyoxylate (R00472, EC 2.3.3.9). Catalysed by malate synthase: aceB (XFF4834R_chr02290).
6) (S)-Malate <=> Oxaloacetate. Reaction R00342 (XFF4834R_chr10120), as in step 10 of module M00009.

[Entner-Doudoroff pathway, glucose-6P => glyceraldehyde-3P + pyruvate (module M00008, complete in this genome)]
1) beta-D-Glucose 6-phosphate => D-Glucono-1,5-lactone 6-phosphate. Reaction R02736 (XFF4834R_chr21760, XFF4834R_chr39490), as in step 1 of module M00004.
2) D-Glucono-1,5-lactone 6-phosphate => 6-Phospho-D-gluconate. Reaction R02035 (XFF4834R_chr21740), as in step 2 of module M00004.
3) 6-Phospho-D-gluconate => 2-Dehydro-3-deoxy-6-phospho-D-gluconate. 6-Phospho-D-gluconate <=> 2-Dehydro-3-deoxy-6-phospho-D-gluconate + H2O (R02036, EC 4.2.1.12). Catalysed by phosphogluconate dehydratase: edd (XFF4834R_chr21730).
4) 2-Dehydro-3-deoxy-6-phospho-D-gluconate <=> D-Glyceraldehyde 3-phosphate + Pyruvate (R05605, EC 4.1.2.14). Catalysed by 2-dehydro-3-deoxyphosphogluconate aldolase / (4S)-4-hydroxy-2-oxoglutarate aldolase: XFF4834R_chr21720.

[Glycine cleavage system (module M00621, complete in this genome)]
1) Glycine + Lipoylprotein <=> [Protein]-S8-aminomethyldihydrolipoyllysine + CO2 (R03425, EC 1.4.4.2). Catalysed by glycine cleavage system P protein (glycine dehydrogenase): gcvP (XFF4834R_chr33260).
2) [Protein]-S8-aminomethyldihydrolipoyllysine + Tetrahydrofolate <=> Dihydrolipoylprotein + 5,10-Methylenetetrahydrofolate + Ammonia (R04125, EC 2.1.2.10). Catalysed by glycine cleavage system T protein (aminomethyltransferase): gcvT (XFF4834R_chr15720).
3) Dihydrolipoylprotein => Lipoylprotein. Dihydrolipoylprotein + NAD+ <=> Lipoylprotein + NADH + H+ (R03815, EC 1.8.1.4). Catalysed by dihydrolipoyl dehydrogenase: XFF4834R_chr29820, lpdA.
4) From the substrate of step 2: Glycine + Tetrahydrofolate => Ammonia + 5,10-Methylenetetrahydrofolate. Glycine + Tetrahydrofolate + NAD+ <=> 5,10-Methylenetetrahydrofolate + Ammonia + CO2 + NADH + H+ (R01221, EC 1.4.1.27). Catalysed by glycine cleavage system P protein (glycine dehydrogenase): gcvP; dihydrolipoyl dehydrogenase: XFF4834R_chr29820, lpdA; glycine cleavage system T protein (aminomethyltransferase): gcvT; glycine cleavage system H protein: gcvH (XFF4834R_chr15730).

[Reductive pentose phosphate cycle (Calvin cycle) (module M00165, partly present)]
1) CO2 + D-Ribulose 1,5-bisphosphate => 3-Phospho-D-glycerate. Reaction R00024. No gene is listed for this step.
2) 3-Phospho-D-glycerate <=> 3-Phospho-D-glyceroyl phosphate. Reaction R01512 (pgk), as in step 7 of module M00001.
3) 3-Phospho-D-glyceroyl phosphate <=> D-Glyceraldehyde 3-phosphate. Reaction R01061 (gapA), as in step 6 of module M00001.
4) D-Glyceraldehyde 3-phosphate <=> Glycerone phosphate. Reaction R01015 (tpiA), as in step 5 of module M00001.
5) D-Glyceraldehyde 3-phosphate + Glycerone phosphate <=> D-Fructose 1,6-bisphosphate. Reaction R01068 (XFF4834R_chr13050), as in step 4 of module M00001.
6) D-Fructose 1,6-bisphosphate => D-Fructose 6-phosphate. D-Fructose 1,6-bisphosphate + H2O <=> D-Fructose 6-phosphate + Orthophosphate (R00762, EC 3.1.3.11). Catalysed by fructose-1,6-bisphosphatase I: XFF4834R_chr01300.
7) D-Fructose 6-phosphate + D-Glyceraldehyde 3-phosphate <=> D-Erythrose 4-phosphate + D-Xylulose 5-phosphate. Reaction R01067 (tktA), as in step 8 of module M00004.
8) D-Erythrose 4-phosphate + Glycerone phosphate => Sedoheptulose 1,7-bisphosphate. Sedoheptulose 1,7-bisphosphate <=> Glycerone phosphate + D-Erythrose 4-phosphate (R01829, EC 4.1.2.13). Catalysed by fructose-bisphosphate aldolase, class I: XFF4834R_chr13050.
9) From the product of step 7: D-Erythrose 4-phosphate + D-Fructose 6-phosphate <=> Sedoheptulose 7-phosphate + D-Glyceraldehyde 3-phosphate. Reaction R08575 (talB), as in step 7 of module M00004.
10) From the product of step 8: Sedoheptulose 1,7-bisphosphate => Sedoheptulose 7-phosphate. Reaction R01845. No gene is listed for this step.
11) Sedoheptulose 7-phosphate + D-Glyceraldehyde 3-phosphate <=> D-Ribose 5-phosphate + D-Xylulose 5-phosphate. Reaction R01641 (tktA), as in step 6 of module M00004.
12) D-Ribose 5-phosphate <=> D-Ribulose 5-phosphate. Reaction R01056 (rpiA, XFF4834R_chr00830), as in step 5 of module M00004.
13) From the product of step 11: D-Xylulose 5-phosphate <=> D-Ribulose 5-phosphate. Reaction R01529 (XFF4834R_chr04620), as in step 4 of module M00004.
14) D-Ribulose 5-phosphate => D-Ribulose 1,5-bisphosphate. Reaction R01523. No gene is listed for this step.

[Serine biosynthesis, glycerate-3P => serine (module M00020, partly present)]
1) 3-Phospho-D-glycerate => 3-Phosphonooxypyruvate. 3-Phospho-D-glycerate + NAD+ <=> 3-Phosphonooxypyruvate + NADH + H+ (R01513, EC 1.1.1.95). Catalysed by D-3-phosphoglycerate dehydrogenase / 2-oxoglutarate reductase: XFF4834R_chr00230, serA (XFF4834R_chr19890).
2) 3-Phosphonooxypyruvate => O-Phospho-L-serine. O-Phospho-L-serine + 2-Oxoglutarate <=> 3-Phosphonooxypyruvate + L-Glutamate (R04173, EC 2.6.1.52). Catalysed by phosphoserine aminotransferase: serC (XFF4834R_chr28600).
3) O-Phospho-L-serine => L-Serine. Reaction R00582. No gene is listed for this step.

[C4-dicarboxylic acid cycle, NADP - malic enzyme type (module M00172, partly present)]
1) Phosphoenolpyruvate => Oxaloacetate. Orthophosphate + Oxaloacetate <=> H2O + Phosphoenolpyruvate + CO2 (R00345, EC 4.1.1.31). Catalysed by phosphoenolpyruvate carboxylase: ppc (XFF4834R_chr08120).
2) Oxaloacetate <=> (S)-Malate. Reaction R00343. No gene is listed for this step.
3) (S)-Malate <=> Pyruvate + CO2. (S)-Malate + NADP+ <=> Pyruvate + CO2 + NADPH + H+ (R00216, EC 1.1.1.40). Catalysed by malate dehydrogenase (oxaloacetate-decarboxylating)(NADP+): maeB (XFF4834R_chr11770).
4) Pyruvate => Phosphoenolpyruvate. Reaction R00206. No gene is listed for this step.

[Further reactions]
- Acetyl-CoA => Malonyl-CoA. ATP + Acetyl-CoA + HCO3- <=> ADP + Orthophosphate + Malonyl-CoA (R00742, EC 6.4.1.2). Catalysed by acetyl-CoA carboxylase, biotin carboxylase subunit: accC (XFF4834R_chr05280); acetyl-CoA carboxylase carboxyl transferase subunit alpha: accA (XFF4834R_chr30920); acetyl-CoA carboxylase carboxyl transferase subunit beta: accD (XFF4834R_chr27110); acetyl-CoA carboxylase biotin carboxyl carrier protein: accB (XFF4834R_chr05300).
- 3-Hydroxypropionyl-CoA => Propenoyl-CoA. 3-Hydroxypropionyl-CoA <=> Propenoyl-CoA + H2O (R03045, EC 4.2.1.17). Catalysed by 3-hydroxyacyl-CoA dehydrogenase / enoyl-CoA hydratase / 3-hydroxybutyryl-CoA epimerase: fadJ (XFF4834R_chr31830).
- Crotonoyl-CoA <=> (S)-3-Hydroxybutanoyl-CoA. (S)-3-Hydroxybutanoyl-CoA <=> Crotonoyl-CoA + H2O (R03026, EC 4.2.1.150, 4.2.1.17). Catalysed by short-chain-enoyl-CoA hydratase: XFF4834R_chr29290; 3-hydroxyacyl-CoA dehydrogenase / enoyl-CoA hydratase / 3-hydroxybutyryl-CoA epimerase: fadJ.
- (S)-3-Hydroxybutanoyl-CoA <=> Acetoacetyl-CoA. (S)-3-Hydroxybutanoyl-CoA + NAD+ <=> Acetoacetyl-CoA + NADH + H+ (R01975, EC 1.1.1.35). Catalysed by 3-hydroxyacyl-CoA dehydrogenase / enoyl-CoA hydratase / 3-hydroxybutyryl-CoA epimerase: fadJ; 3-hydroxyacyl-CoA dehydrogenase: fadB (XFF4834R_chr21160).
- Acetoacetyl-CoA <=> Acetyl-CoA. 2 Acetyl-CoA <=> CoA + Acetoacetyl-CoA (R00238, EC 2.3.1.9). Catalysed by acetyl-CoA C-acetyltransferase: fadI (XFF4834R_chr01840), atoB (XFF4834R_chr31520).
- Pyruvate => Phosphoenolpyruvate. ATP + Pyruvate + H2O <=> AMP + Phosphoenolpyruvate + Orthophosphate (R00199, EC 2.7.9.2). Catalysed by pyruvate, water dikinase: ppsA (XFF4834R_chr21470).
- Acetoacetyl-CoA <=> (R)-3-Hydroxybutanoyl-CoA. (R)-3-Hydroxybutanoyl-CoA + NADP+ <=> Acetoacetyl-CoA + NADPH + H+ (R01977, EC 1.1.1.36). Catalysed by acetoacetyl-CoA reductase: XFF4834R_chr11610, XFF4834R_chr24120.
- Hydrogen peroxide => Oxygen. 2 Hydrogen peroxide <=> Oxygen + 2 H2O (R00009, EC 1.11.1.6). Catalysed by catalase: katE (XFF4834R_chr33290), katA (XFF4834R_chr38960).
- Glycine => L-Serine. 5,10-Methylenetetrahydrofolate + Glycine + H2O <=> Tetrahydrofolate + L-Serine (R00945, EC 2.1.2.1). Catalysed by glycine hydroxymethyltransferase: glyA (XFF4834R_chr07510).
- Acetate => Acetyl-CoA. ATP + Acetate + CoA <=> AMP + Diphosphate + Acetyl-CoA (R00235, EC 6.2.1.1). Catalysed by acetyl-CoA synthetase: acsA (XFF4834R_chr40480).
- 10-Formyltetrahydrofolate => 5,10-Methenyltetrahydrofolate. 5,10-Methenyltetrahydrofolate + H2O <=> 10-Formyltetrahydrofolate + H+ (R01655, EC 3.5.4.9). Catalysed by methylenetetrahydrofolate dehydrogenase (NADP+) / methenyltetrahydrofolate cyclohydrolase: folD (XFF4834R_chr22920).
- 5,10-Methenyltetrahydrofolate => 5,10-Methylenetetrahydrofolate. 5,10-Methylenetetrahydrofolate + NADP+ <=> 5,10-Methenyltetrahydrofolate + NADPH (R01220, EC 1.5.1.5). Catalysed by methylenetetrahydrofolate dehydrogenase (NADP+) / methenyltetrahydrofolate cyclohydrolase: folD.
- 5,10-Methylenetetrahydrofolate => 5-Methyltetrahydrofolate. 5-Methyltetrahydrofolate + NAD+ <=> 5,10-Methylenetetrahydrofolate + NADH + H+ (R07168, EC 1.5.1.54). Catalysed by methylenetetrahydrofolate reductase (NADH): XFF4834R_chr03050, metF (XFF4834R_chr07950).
- 3-Oxopropanoate => Acetyl-CoA. 3-Oxopropanoate + CoA + NAD+ <=> Acetyl-CoA + CO2 + NADH + H+ (R00705, EC 1.2.1.18, 1.2.1.27). Catalysed by malonate-semialdehyde dehydrogenase (acetylating) / methylmalonate-semialdehyde dehydrogenase: XFF4834R_chr31940.
- 3-Oxopropanoate => Acetyl-CoA. 3-Oxopropanoate + CoA + NADP+ <=> Acetyl-CoA + CO2 + NADPH + H+ (R00706, EC 1.2.1.18). Catalysed by malonate-semialdehyde dehydrogenase (acetylating) / methylmalonate-semialdehyde dehydrogenase: XFF4834R_chr31940.
- 2-Dehydro-3-deoxy-D-gluconate => 2-Dehydro-3-deoxy-6-phospho-D-gluconate. ATP + 2-Dehydro-3-deoxy-D-gluconate <=> ADP + 2-Dehydro-3-deoxy-6-phospho-D-gluconate (R01541, EC 2.7.1.45). Catalysed by 2-dehydro-3-deoxygluconokinase: kdgK (XFF4834R_chr01110).
- O-Acetyl-L-serine + Hydrogen sulfide => L-Cysteine. O-Acetyl-L-serine + Hydrogen sulfide <=> L-Cysteine + Acetate (R00897, EC 2.5.1.47). Catalysed by cysteine synthase: cysK (XFF4834R_chr13080), XFF4834R_chr35240.
- D-Ribose 5-phosphate <=> 5-Phospho-alpha-D-ribose 1-diphosphate. ATP + D-Ribose 5-phosphate <=> AMP + 5-Phospho-alpha-D-ribose 1-diphosphate (R01049, EC 2.7.6.1). Catalysed by ribose-phosphate pyrophosphokinase: prsA (XFF4834R_chr09560).
- Pyruvate => Acetyl-CoA. Pyruvate + CoA + NAD+ <=> Acetyl-CoA + CO2 + NADH + H+ (R00209, EC 1.2.1.104). Catalysed by pyruvate dehydrogenase E1 component: aceE (XFF4834R_chr05720); dihydrolipoyl dehydrogenase: XFF4834R_chr29820, lpdA; pyruvate dehydrogenase E2 component (dihydrolipoyllysine-residue acetyltransferase): aceF (XFF4834R_chr35570).
- Crotonoyl-CoA => Butanoyl-CoA. Butanoyl-CoA + NAD+ <=> Crotonoyl-CoA + NADH + H+ (R01171, EC 1.3.1.44). Catalysed by enoyl-[acyl-carrier protein] reductase / trans-2-enoyl-CoA reductase (NAD+): XFF4834R_chr01120.
- 2-Oxoglutarate => Succinyl-CoA. 2-Oxoglutarate + CoA + NAD+ <=> Succinyl-CoA + CO2 + NADH + H+ (R08549, EC 1.2.1.105). Catalysed by 2-oxoglutarate dehydrogenase E1 component: sucA; dihydrolipoyl dehydrogenase: XFF4834R_chr29820, lpdA; 2-oxoglutarate dehydrogenase E2 component (dihydrolipoamide succinyltransferase): sucB.
- alpha-D-Glucose 6-phosphate <=> beta-D-Fructose 6-phosphate (R02740, EC 5.3.1.9). Catalysed by glucose-6-phosphate isomerase: XFF4834R_chr19180.
- L-Serine => Ammonia + Pyruvate. L-Serine <=> Pyruvate + Ammonia (R00220, EC 4.3.1.17, 4.3.1.19). Catalysed by L-serine dehydratase: tdcG (XFF4834R_chr16040); threonine dehydratase: XFF4834R_chr03650, tdcB (XFF4834R_chr11930).
- D-Gluconic acid => 6-Phospho-D-gluconate. ATP + D-Gluconic acid <=> ADP + 6-Phospho-D-gluconate (R01737, EC 2.7.1.12). Catalysed by gluconokinase: XFF4834R_chr40680.
- Formaldehyde => Formate. S-Formylglutathione + H2O <=> Formate + Glutathione (R00527, EC 3.1.2.12). Catalysed by S-formylglutathione hydrolase: frmB (XFF4834R_chr07440).
- Formaldehyde => Formate. Glutathione + Formaldehyde <=> S-(Hydroxymethyl)glutathione (R06982, EC 4.4.1.22). Catalysed by S-(hydroxymethyl)glutathione synthase: XFF4834R_chr07430.
- Formaldehyde => Formate. S-(Hydroxymethyl)glutathione + NAD+ <=> S-Formylglutathione + NADH + H+ (R06983, EC 1.1.1.284). Catalysed by S-(hydroxymethyl)glutathione dehydrogenase / alcohol dehydrogenase: XFF4834R_chr06610, frmA (XFF4834R_chr07420).
- D-Glucono-1,5-lactone => D-Gluconic acid. D-Glucono-1,5-lactone + H2O <=> D-Gluconic acid (R01519, EC 3.1.1.17). Catalysed by gluconolactonase: XFF4834R_chr05430, XFF4834R_chr41210.

[Modules complete in this genome]
- Citrate cycle, first carbon oxidation, oxaloacetate => 2-oxoglutarate (M00010)
- Citrate cycle, second carbon oxidation, 2-oxoglutarate => oxaloacetate (M00011)
- Glyoxylate cycle (M00012)
- Glycolysis, core module involving three-carbon compounds (M00002)
- Pentose phosphate pathway (Pentose phosphate cycle) (M00004)
- PRPP biosynthesis, ribose-5P => PRPP (M00005)
- Pentose phosphate pathway, oxidative phase, glucose-6P => ribulose-5P (M00006)
- Glycolysis (Embden-Meyerhof pathway), glucose => pyruvate (M00001)
- Pentose phosphate pathway, non-oxidative phase, fructose-6P => ribose-5P (M00007)
- Entner-Doudoroff pathway, glucose-6P => glyceraldehyde-3P + pyruvate (M00008)
- Citrate cycle (TCA cycle, Krebs cycle) (M00009)
- Glycine cleavage system (M00621)
- CAM (Crassulacean acid metabolism), dark (M00168)
- Pyruvate oxidation, pyruvate => acetyl-CoA (M00307)
- Methylcitrate cycle (M00982)
